B3M02 (sirno/niche_expansion_data): Aromatic Compound degradation
Organism: an organism or community that the file does not name
4 reactions and 2 genes.
The model file names no subsystems; reactions are grouped by the subsystem or pathway that their identifiers have in BiGG, VMH, KEGG or MetaCyc, so a group may be only a fragment of its pathway.

1. P-cresol methylhydroxylase (membrane bound, enzyme) (PCMEH2pp)
   H2O + P-Cresol + 2 Periplasmic cytochromes c type oxidized => 2 H+ + 4-Hydroxy-benzyl alcohol + 2 Periplasmic cytochromes c type - reduced  (periplasm)

2. Succinyl:benzoate CoA transferase (SUCBZT1)
   4 H+ + Succinyl-CoA + Benzoate <=> Succinate + Benzoyl-CoA  (cytosol)
   Genes: SEED_fig_6666666_336701_peg_2298

3. Succinyl:4-hydroxybenzoate CoA transferase (SUCBZT2)
   4-Hydroxybenzoate + Succinyl-CoA <=> Succinate + 4 hydroxybenoyl CoA  (cytosol)
   Genes: SEED_fig_6666666_336701_peg_2298

4. 4-hydroxybenzoylCoA reducatse (4HBZR)
   6 H+ + 4 hydroxybenoyl CoA + Ferredoxin (reduced form 4:2) => H2O + Benzoyl-CoA + Ferredoxin (oxidized form 4:2)  (cytosol)
   Genes: SEED_fig_6666666_336701_peg_3159

Genes: SEED_fig_6666666_336701_peg_3159, SEED_fig_6666666_336701_peg_2298